De Novo Triacylglycerol Biosynthesis TG(15:0/20:1(11Z)/20:0) (SMP0017203, PW018078)

Organism: Homo sapiens
Category: Metabolic

Description
A triglyceride (TG, triacylglycerol, TAG, or triacylglyceride) is an ester derived from glycerol and three fatty acids. Triglycerides are the main constituents of body fat in humans and other animals, as well as vegetable fat. They are also present in the blood to enable the bidirectional transference of adipose fat and blood glucose from the liver, and are a major component of human skin oils. (Wikipedia) De novo biosynthesis of triglycerides is also known as the phosphatidic acid pathway, and it is mainly associated with the liver and adipose tissue. All membrane-localized enzymes are coloured dark green in the image. First, dihydroxyacetone phosphate (or glycerone phosphate) from glycolysis is used by the cytosolic enzyme glycerol-3-phosphate dehydrogenase [NAD(+)] to synthesize sn-glycerol 3-phosphate. Second, the mitochondrial outer membrane enzyme glycerol-3-phosphate acyltransferase esterifies an acyl-group to the sn-1 position of sn-glycerol 3-phosphate to form 1-acyl-sn-glycerol 3-phosphate (lysophosphatidic acid or LPA). The next three steps are localized to the endoplasmic reticulum membrane. The enzyme 1-acyl-sn-glycerol-3-phosphate acyltransferase converts LPA into phosphatidic acid (1,2-diacyl-sn-glycerol 3-phosphate) by esterifying an acyl-group to the sn-2 position of the glycerol backbone. Next, magnesium-dependent phosphatidate phosphatase catalyzes the conversion of phosphatidic acid into diacylglycerol. Last, the enzyme diacylglycerol O-acyltransferase synthesizes triacylglycerol from diacylglycerol and a fatty acyl-CoA.

Proteins
Glycerol-3-phosphate acyltransferase 1, mitochondrial (GPAM, Q9HCL2); Glycerol-3-phosphate dehydrogenase [NAD(+)], cytoplasmic (GPD1, P21695); 1-acyl-sn-glycerol-3-phosphate acyltransferase alpha (AGPAT1, Q99943); Diacylglycerol O-acyltransferase 1 (DGAT1, O75907); Phosphatidate phosphatase LPIN1 (LPIN1, Q14693)

Metabolites
Coenzyme A; DG(15:0/20:1(11Z)/0:0); Dihydroxyacetone phosphate; Eicosanoyl-CoA; Glycerol 3-phosphate; Gondoyl-CoA; Hydrogen Ion; LPA(15:0/0:0); NAD; NADH; PA(15:0/20:1(11Z)); Pentadecanoyl-CoA; Phosphate; TG(15:0/20:1(11Z)/20:0); Water

Reactions and transport
1. NADH + Dihydroxyacetone phosphate + Hydrogen Ion => NAD + Glycerol 3-phosphate; catalysed by Glycerol-3-phosphate dehydrogenase [NAD(+)], cytoplasmic (GPD1)
2. Pentadecanoyl-CoA + Glycerol 3-phosphate => Coenzyme A + LPA(15:0/0:0); catalysed by Glycerol-3-phosphate acyltransferase 1, mitochondrial (GPAM)
3. Gondoyl-CoA + LPA(15:0/0:0) => Coenzyme A + PA(15:0/20:1(11Z)); catalysed by 1-acyl-sn-glycerol-3-phosphate acyltransferase alpha (AGPAT1)
4. Water + PA(15:0/20:1(11Z)) => DG(15:0/20:1(11Z)/0:0) + Phosphate; catalysed by Phosphatidate phosphatase LPIN1 (LPIN1)
5. Eicosanoyl-CoA + DG(15:0/20:1(11Z)/0:0) => Coenzyme A + TG(15:0/20:1(11Z)/20:0); catalysed by Diacylglycerol O-acyltransferase 1 (DGAT1)

Linked pathways
Glycolysis via Dihydroxyacetone phosphate

References
PMID 18238778, PMID 21873652, PMID 16214399, PMID 8944226, PMID 24549054, PMID 7772607, PMID 14702039, PMID 17974005